Path2Models BMID000000141077: Dioxin degradation
Organism: Helicobacter bizzozeronii (strain CIII-1)
1 reaction and 2 genes.
The model assigns no subsystems; reactions are grouped by the KEGG pathway of their KEGG reaction, so a group may be only a fragment of its pathway. Arrows are two-way because the pipeline did not curate directions.

- (3E)-2-oxohex-3-enedioate ⇌ (3E)-2-oxohex-3-enedioate in the intracellular. R03966 (EC 5.3.2.-, 5.3.2.6), encoded by HBZC1_10520 or HBZC1_16870.